One subsystem of Andres (Talon-Jost/SynCom), a genome-scale metabolic model of an organism or community that the file does not name: 86 reactions and 21 genes (part 2 of 2).

38. dodecanoyl-[acyl-carrier-protein]:malonyl-[acyl-carrier-protein] C-acyltransferase (decarboxylating), EC 2.3.1.86
   H+ + Dodecanoyl-ACP + Malonyl-acyl-carrierprotein- => CO2 + 3-oxotetradecanoyl-acp + ACP  (cytosol)
   Genes: gnl_DSMZ_unitig_0_quiver_consensus_1908170_1906956 or gnl_DSMZ_unitig_0_quiver_consensus_1968596_1969837 or gnl_DSMZ_unitig_0_quiver_consensus_2598392_2596794 or gnl_DSMZ_unitig_0_quiver_consensus_3470051_3471631 or gnl_DSMZ_unitig_0_quiver_consensus_3985814_3987070 or gnl_DSMZ_unitig_0_quiver_consensus_4185976_4184468 or gnl_DSMZ_unitig_0_quiver_consensus_4565180_4563594 or gnl_DSMZ_unitig_0_quiver_consensus_5260070_5258406 or gnl_DSMZ_unitig_0_quiver_consensus_545906_544686 or gnl_DSMZ_unitig_0_quiver_consensus_5873916_5872237 or gnl_DSMZ_unitig_0_quiver_consensus_835956_836534
   KEGG R04726; MetaNetX MNXR109082

39. Dodecanoyl-[acyl-carrier-protein] hydrolase, EC 3.1.2.21
   H2O + Dodecanoyl-ACP => H+ + ACP + ddca  (cytosol)
   Genes: gnl_DSMZ_unitig_0_quiver_consensus_2094591_2092192 or gnl_DSMZ_unitig_0_quiver_consensus_6662399_6660216 or gnl_DSMZ_unitig_0_quiver_consensus_801568_799376
   KEGG R04014; MetaNetX MNXR108591

40. acyl-coenzyme A ligase, EC 6.2.1.3
   ATP + CoA + ddca => PPi + H+ + AMP + Lauroyl-CoA  (cytosol)
   Genes: gnl_DSMZ_unitig_0_quiver_consensus_3200476_3202149 or gnl_DSMZ_unitig_0_quiver_consensus_4565180_4563591 or gnl_DSMZ_unitig_0_quiver_consensus_5015478_5013751 or gnl_DSMZ_unitig_0_quiver_consensus_5258049_5256388 or gnl_DSMZ_unitig_0_quiver_consensus_5260070_5258406
   MetaNetX MNXR120051

41. Acyl-[acyl-carrier protein]:NADP+ oxidoreductase (A-specific), EC 1.3.1.10, 1.3.1.104, 1.3.1.39
   H+ + NADPH + trans-2,3-Dehydroacyl-[acyl-carrier protein] => NADP + Acyl-[acyl-carrier protein]  (cytosol)
   KEGG R01404; MetaNetX MNXR106971

42. (3R)-3-Hydroxypalmitoyl-[acyl-carrier protein] hydro-lyase, EC 4.2.1.59, 4.2.1.58, 4.2.1.60, 4.2.1.61
   R-3-hydroxypalmitoyl-acyl-carrierprotein- <=> H2O + 2-Hexadecenoyl-[acyl-carrier protein]  (cytosol)
   Genes: gnl_DSMZ_unitig_0_quiver_consensus_1337740_1338132 or gnl_DSMZ_unitig_0_quiver_consensus_1908697_1908185

43. 3-oxoacyl-[acyl-carrier-protein] synthase (n-C12:1), EC 2.3.1.179, 2.3.1.41
   H+ + Malonyl-acyl-carrierprotein- + cis-dec-3-enoyl-[acyl-carrier protein] => CO2 + ACP + 3-oxo-cis-dodec-5-enoyl-[acyl-carrier protein]  (cytosol)
   Genes: gnl_DSMZ_unitig_0_quiver_consensus_1908170_1906956 or gnl_DSMZ_unitig_0_quiver_consensus_1968596_1969837 or gnl_DSMZ_unitig_0_quiver_consensus_3985814_3987070 or gnl_DSMZ_unitig_0_quiver_consensus_545906_544686

44. 3-oxoacyl-[acyl-carrier-protein] reductase (n-C12:1), EC 1.1.1.100
   H+ + NADPH + 3-oxo-cis-dodec-5-enoyl-[acyl-carrier protein] <=> NADP + (R)-3-hydroxy-cis-dodec-5-enoyl-[acyl-carrier protein]  (cytosol)
   Genes: gnl_DSMZ_unitig_0_quiver_consensus_1967312_1968049

45. 3-hydroxyacyl-[acyl-carrier-protein] dehydratase (n-C12:1), EC 4.2.1.59, 4.2.1.58, 4.2.1.60, 4.2.1.61
   (R)-3-hydroxy-cis-dodec-5-enoyl-[acyl-carrier protein] => H2O + trans-3-cis-5-dodecenoyl-[acyl-carrier protein]  (cytosol)
   Genes: gnl_DSMZ_unitig_0_quiver_consensus_1337740_1338132 or gnl_DSMZ_unitig_0_quiver_consensus_1908697_1908185

46. 3-oxoacyl-[acyl-carrier-protein] synthase (n-C14:1), EC 2.3.1.179, 2.3.1.41
   H+ + Malonyl-acyl-carrierprotein- + cis-dodec-5-enoyl-[acyl-carrier protein] => CO2 + ACP + 3-oxo-cis-myristol-7-eoyl-[acyl-carrier protein]  (cytosol)
   Genes: gnl_DSMZ_unitig_0_quiver_consensus_1908170_1906956 or gnl_DSMZ_unitig_0_quiver_consensus_1968596_1969837 or gnl_DSMZ_unitig_0_quiver_consensus_3985814_3987070 or gnl_DSMZ_unitig_0_quiver_consensus_545906_544686

47. 3-oxoacyl-[acyl-carrier-protein] reductase (n-C14:1), EC 1.1.1.100
   H+ + NADPH + 3-oxo-cis-myristol-7-eoyl-[acyl-carrier protein] <=> NADP + (R)-3-hydroxy-cis-myristol-7-eoyl-[acyl-carrier protein]  (cytosol)
   Genes: gnl_DSMZ_unitig_0_quiver_consensus_1967312_1968049

48. 3-hydroxyacyl-[acyl-carrier-protein] dehydratase (n-C14:1), EC 4.2.1.59, 4.2.1.58, 4.2.1.60, 4.2.1.61
   (R)-3-hydroxy-cis-myristol-7-eoyl-[acyl-carrier protein] => H2O + trans-3-cis-7-myristoleoyl-[acyl-carrier protein]  (cytosol)
   Genes: gnl_DSMZ_unitig_0_quiver_consensus_1337740_1338132 or gnl_DSMZ_unitig_0_quiver_consensus_1908697_1908185

49. 3-oxoacyl-[acyl-carrier-protein] synthase (n-C16:1), EC 2.3.1.179, 2.3.1.41
   H+ + Malonyl-acyl-carrierprotein- + Tetradecenoyl-ACP => CO2 + ACP + 3-oxo-cis-palm-9-eoyl-[acyl-carrier protein]  (cytosol)
   Genes: gnl_DSMZ_unitig_0_quiver_consensus_1908170_1906956 or gnl_DSMZ_unitig_0_quiver_consensus_1968596_1969837 or gnl_DSMZ_unitig_0_quiver_consensus_3985814_3987070 or gnl_DSMZ_unitig_0_quiver_consensus_545906_544686

50. 3-oxoacyl-[acyl-carrier-protein] reductase (n-C16:1), EC 1.1.1.100
   H+ + NADPH + 3-oxo-cis-palm-9-eoyl-[acyl-carrier protein] <=> NADP + (R)-3-hydroxy-cis-palm-9-eoyl-[acyl-carrier protein]  (cytosol)
   Genes: gnl_DSMZ_unitig_0_quiver_consensus_1967312_1968049

51. 3-hydroxyacyl-[acyl-carrier-protein] dehydratase (n-C16:1), EC 4.2.1.59, 4.2.1.58, 4.2.1.60, 4.2.1.61
   (R)-3-hydroxy-cis-palm-9-eoyl-[acyl-carrier protein] => H2O + trans-3-cis-9-palmitoleoyl-[acyl-carrier protein]  (cytosol)
   Genes: gnl_DSMZ_unitig_0_quiver_consensus_1337740_1338132 or gnl_DSMZ_unitig_0_quiver_consensus_1908697_1908185

52. 3-oxoacyl-[acyl-carrier-protein] synthase (n-C18:1), EC 2.3.1.179, 2.3.1.41
   H+ + Malonyl-acyl-carrierprotein- + Hexadecenoyl-ACP => CO2 + ACP + 3-oxo-cis-vacc-11-enoyl-[acyl-carrier protein]  (cytosol)
   Genes: gnl_DSMZ_unitig_0_quiver_consensus_1908170_1906956 or gnl_DSMZ_unitig_0_quiver_consensus_1968596_1969837 or gnl_DSMZ_unitig_0_quiver_consensus_3985814_3987070 or gnl_DSMZ_unitig_0_quiver_consensus_545906_544686

53. 3-oxoacyl-[acyl-carrier-protein] reductase (n-C18:1), EC 1.1.1.100
   H+ + NADPH + 3-oxo-cis-vacc-11-enoyl-[acyl-carrier protein] <=> NADP + (R)-3-hydroxy-cis-vacc-11-enoyl-[acyl-carrier protein]  (cytosol)
   Genes: gnl_DSMZ_unitig_0_quiver_consensus_1967312_1968049

54. 3-hydroxyacyl-[acyl-carrier-protein] dehydratase (n-C18:1), EC 4.2.1.59, 4.2.1.58, 4.2.1.60, 4.2.1.61
   (R)-3-hydroxy-cis-vacc-11-enoyl-[acyl-carrier protein] => H2O + trans-3-cis-11-vacceoyl-[acyl-carrier protein]  (cytosol)
   Genes: gnl_DSMZ_unitig_0_quiver_consensus_1337740_1338132 or gnl_DSMZ_unitig_0_quiver_consensus_1908697_1908185

55. fatty-acyl-ACP hydrolase, EC 3.1.2.14
   H2O + Decanoyl-ACP => H+ + ACP + Decanoate  (cytosol)
   KEGG R08158; MetaNetX MNXR111735

56. fatty-acid--CoA ligase (decanoate), peroxisomal, EC 6.2.1.3
   ATP + CoA + Decanoate => PPi + H+ + AMP + Decanoyl-CoA  (cytosol)
   Genes: gnl_DSMZ_unitig_0_quiver_consensus_3200476_3202149 or gnl_DSMZ_unitig_0_quiver_consensus_4565180_4563591 or gnl_DSMZ_unitig_0_quiver_consensus_5015478_5013751 or gnl_DSMZ_unitig_0_quiver_consensus_5258049_5256388 or gnl_DSMZ_unitig_0_quiver_consensus_5260070_5258406
   MetaNetX MNXR118203

57. fatty-acyl-ACP hydrolase, EC 3.1.2.14
   H2O + Myristoyl-ACP => H+ + ACP + Myristic acid  (cytosol)
   KEGG R08159; MetaNetX MNXR111736

58. acyl-coenzyme A ligase, EC 6.2.1.3
   ATP + CoA + Myristic acid => PPi + H+ + AMP + Myristoyl-CoA  (cytosol)
   Genes: gnl_DSMZ_unitig_0_quiver_consensus_3200476_3202149 or gnl_DSMZ_unitig_0_quiver_consensus_4565180_4563591 or gnl_DSMZ_unitig_0_quiver_consensus_5015478_5013751 or gnl_DSMZ_unitig_0_quiver_consensus_5258049_5256388 or gnl_DSMZ_unitig_0_quiver_consensus_5260070_5258406

59. fatty-acid-CoA ligase (decanoate transport via vectoral Co-A coupling), EC 6.2.1.3
   ATP [cytosol] + CoA [cytosol] + H+ [extracellular space] + Decanoate [extracellular space] => PPi [cytosol] + 2 H+ [cytosol] + AMP [cytosol] + Decanoyl-CoA [cytosol]
   Genes: gnl_DSMZ_unitig_0_quiver_consensus_3200476_3202149 or gnl_DSMZ_unitig_0_quiver_consensus_4565180_4563591 or gnl_DSMZ_unitig_0_quiver_consensus_5015478_5013751 or gnl_DSMZ_unitig_0_quiver_consensus_5258049_5256388 or gnl_DSMZ_unitig_0_quiver_consensus_5260070_5258406

60. fatty-acid-CoA ligase (dodecanoate transport via vectoral Co-A coupling), EC 6.2.1.3
   ATP [cytosol] + CoA [cytosol] + H+ [extracellular space] + ddca [extracellular space] => PPi [cytosol] + 2 H+ [cytosol] + AMP [cytosol] + Lauroyl-CoA [cytosol]
   Genes: gnl_DSMZ_unitig_0_quiver_consensus_3200476_3202149 or gnl_DSMZ_unitig_0_quiver_consensus_4565180_4563591 or gnl_DSMZ_unitig_0_quiver_consensus_5015478_5013751 or gnl_DSMZ_unitig_0_quiver_consensus_5258049_5256388 or gnl_DSMZ_unitig_0_quiver_consensus_5260070_5258406

61. fatty-acid-CoA ligase (tetradecanoate transport via vectoral Co-A coupling), EC 6.2.1.3
   ATP [cytosol] + CoA [cytosol] + H+ [extracellular space] + Myristic acid [extracellular space] => PPi [cytosol] + 2 H+ [cytosol] + AMP [cytosol] + Myristoyl-CoA [cytosol]
   Genes: gnl_DSMZ_unitig_0_quiver_consensus_3200476_3202149 or gnl_DSMZ_unitig_0_quiver_consensus_4565180_4563591 or gnl_DSMZ_unitig_0_quiver_consensus_5015478_5013751 or gnl_DSMZ_unitig_0_quiver_consensus_5258049_5256388 or gnl_DSMZ_unitig_0_quiver_consensus_5260070_5258406

62. fatty-acid-CoA ligase (tetradecenoate transport via vectoral Co-A coupling), EC 6.2.1.3
   ATP [cytosol] + CoA [cytosol] + H+ [extracellular space] + tetradecenoate [extracellular space] => PPi [cytosol] + H+ [cytosol] + AMP [cytosol] + Tetradecenoyl-CoA [cytosol]
   Genes: gnl_DSMZ_unitig_0_quiver_consensus_3200476_3202149 or gnl_DSMZ_unitig_0_quiver_consensus_4565180_4563591 or gnl_DSMZ_unitig_0_quiver_consensus_5015478_5013751 or gnl_DSMZ_unitig_0_quiver_consensus_5258049_5256388 or gnl_DSMZ_unitig_0_quiver_consensus_5260070_5258406

63. fatty-acid-CoA ligase (hexadecanoate transport via vectoral Co-A coupling), EC 6.2.1.3
   ATP [cytosol] + CoA [cytosol] + H+ [extracellular space] + Palmitate [extracellular space] => PPi [cytosol] + 2 H+ [cytosol] + AMP [cytosol] + Palmitoyl-CoA [cytosol]
   Genes: gnl_DSMZ_unitig_0_quiver_consensus_3200476_3202149 or gnl_DSMZ_unitig_0_quiver_consensus_4565180_4563591 or gnl_DSMZ_unitig_0_quiver_consensus_5015478_5013751 or gnl_DSMZ_unitig_0_quiver_consensus_5258049_5256388 or gnl_DSMZ_unitig_0_quiver_consensus_5260070_5258406

64. fatty-acid-CoA ligase (hexadecenoate transport via vectoral Co-A coupling), EC 6.2.1.3
   ATP [cytosol] + CoA [cytosol] + H+ [extracellular space] + hexadecenoate [extracellular space] => PPi [cytosol] + H+ [cytosol] + AMP [cytosol] + Hexadecenoyl-CoA [cytosol]
   Genes: gnl_DSMZ_unitig_0_quiver_consensus_3200476_3202149 or gnl_DSMZ_unitig_0_quiver_consensus_4565180_4563591 or gnl_DSMZ_unitig_0_quiver_consensus_5015478_5013751 or gnl_DSMZ_unitig_0_quiver_consensus_5258049_5256388 or gnl_DSMZ_unitig_0_quiver_consensus_5260070_5258406

65. fatty-acid-CoA ligase (octadecanoate transport via vectoral Co-A coupling), EC 6.2.1.3
   ATP [cytosol] + CoA [cytosol] + H+ [extracellular space] + ocdca [extracellular space] => PPi [cytosol] + 2 H+ [cytosol] + AMP [cytosol] + strcoa [cytosol]
   Genes: gnl_DSMZ_unitig_0_quiver_consensus_3200476_3202149 or gnl_DSMZ_unitig_0_quiver_consensus_4565180_4563591 or gnl_DSMZ_unitig_0_quiver_consensus_5015478_5013751 or gnl_DSMZ_unitig_0_quiver_consensus_5258049_5256388 or gnl_DSMZ_unitig_0_quiver_consensus_5260070_5258406

66. fatty-acid-CoA ligase (octadecenoate transport via vectoral Co-A coupling), EC 6.2.1.3
   ATP [cytosol] + CoA [cytosol] + H+ [extracellular space] + octadecenoate [extracellular space] => PPi [cytosol] + H+ [cytosol] + AMP [cytosol] + Octadecenoyl-CoA [cytosol]
   Genes: gnl_DSMZ_unitig_0_quiver_consensus_3200476_3202149 or gnl_DSMZ_unitig_0_quiver_consensus_4565180_4563591 or gnl_DSMZ_unitig_0_quiver_consensus_5015478_5013751 or gnl_DSMZ_unitig_0_quiver_consensus_5258049_5256388 or gnl_DSMZ_unitig_0_quiver_consensus_5260070_5258406

67. fatty-acid-CoA ligase (hexanoate transport via vectoral Co-A coupling), EC 6.2.1.3
   ATP [cytosol] + CoA [cytosol] + H+ [extracellular space] + Hexanoate [extracellular space] => PPi [cytosol] + 2 H+ [cytosol] + AMP [cytosol] + Hexanoyl-CoA [cytosol]
   Genes: gnl_DSMZ_unitig_0_quiver_consensus_3200476_3202149 or gnl_DSMZ_unitig_0_quiver_consensus_4565180_4563591 or gnl_DSMZ_unitig_0_quiver_consensus_5015478_5013751 or gnl_DSMZ_unitig_0_quiver_consensus_5258049_5256388 or gnl_DSMZ_unitig_0_quiver_consensus_5260070_5258406

68. fatty-acid-CoA ligase (octanoate transport via vectoral Co-A coupling), EC 6.2.1.3
   ATP [cytosol] + CoA [cytosol] + H+ [extracellular space] + octanoate [extracellular space] => PPi [cytosol] + 2 H+ [cytosol] + AMP [cytosol] + Octanoyl-CoA [cytosol]
   Genes: gnl_DSMZ_unitig_0_quiver_consensus_3200476_3202149 or gnl_DSMZ_unitig_0_quiver_consensus_4565180_4563591 or gnl_DSMZ_unitig_0_quiver_consensus_5015478_5013751 or gnl_DSMZ_unitig_0_quiver_consensus_5258049_5256388 or gnl_DSMZ_unitig_0_quiver_consensus_5260070_5258406

69. fatty-acid--CoA ligase (octadecynoate), EC 6.2.1.3
   ATP + CoA + octadecynoate => PPi + AMP + Octadecynoyl-CoA  (cytosol)
   Genes: gnl_DSMZ_unitig_0_quiver_consensus_3200476_3202149 or gnl_DSMZ_unitig_0_quiver_consensus_4565180_4563591 or gnl_DSMZ_unitig_0_quiver_consensus_5015478_5013751 or gnl_DSMZ_unitig_0_quiver_consensus_5258049_5256388 or gnl_DSMZ_unitig_0_quiver_consensus_5260070_5258406

70. fatty-acyl-ACP hydrolase, EC 3.1.2.14
   H2O + Octadecanoyl-ACP => H+ + ACP + ocdca  (cytosol)

71. acyl-coenzyme A ligase, EC 6.2.1.3
   ATP + CoA + ocdca => PPi + H+ + AMP + strcoa  (cytosol)
   Genes: gnl_DSMZ_unitig_0_quiver_consensus_3200476_3202149 or gnl_DSMZ_unitig_0_quiver_consensus_4565180_4563591 or gnl_DSMZ_unitig_0_quiver_consensus_5015478_5013751 or gnl_DSMZ_unitig_0_quiver_consensus_5258049_5256388 or gnl_DSMZ_unitig_0_quiver_consensus_5260070_5258406
   MetaNetX MNXR99164

72. fatty-acid--CoA ligase (Iso-C16:1), EC 6.2.1.3
   ATP + CoA + Fatty acid (Iso-C16:1) <=> PPi + H+ + AMP + Iso-C16:1 CoA  (cytosol)
   Genes: gnl_DSMZ_unitig_0_quiver_consensus_3200476_3202149 or gnl_DSMZ_unitig_0_quiver_consensus_4565180_4563591 or gnl_DSMZ_unitig_0_quiver_consensus_5015478_5013751 or gnl_DSMZ_unitig_0_quiver_consensus_5258049_5256388 or gnl_DSMZ_unitig_0_quiver_consensus_5260070_5258406

73. fatty-acid--CoA ligase (anteiso-C17:1), EC 6.2.1.3
   ATP + CoA + Fatty acid (Anteiso-C17:1) <=> PPi + H+ + AMP + Anteiso-C17:1 CoA  (cytosol)
   Genes: gnl_DSMZ_unitig_0_quiver_consensus_3200476_3202149 or gnl_DSMZ_unitig_0_quiver_consensus_4565180_4563591 or gnl_DSMZ_unitig_0_quiver_consensus_5015478_5013751 or gnl_DSMZ_unitig_0_quiver_consensus_5258049_5256388 or gnl_DSMZ_unitig_0_quiver_consensus_5260070_5258406

74. fatty-acid--CoA ligase (Iso-C17:1), EC 6.2.1.3
   ATP + CoA + Fatty acid (Iso-C17:1) <=> PPi + H+ + AMP + Iso-C17:1 CoA  (cytosol)
   Genes: gnl_DSMZ_unitig_0_quiver_consensus_3200476_3202149 or gnl_DSMZ_unitig_0_quiver_consensus_4565180_4563591 or gnl_DSMZ_unitig_0_quiver_consensus_5015478_5013751 or gnl_DSMZ_unitig_0_quiver_consensus_5258049_5256388 or gnl_DSMZ_unitig_0_quiver_consensus_5260070_5258406

75. fatty-acid--CoA ligase (Iso-C14:0), EC 6.2.1.3
   ATP + CoA + fa1 => PPi + AMP + Iso-C14:0 CoA  (cytosol)
   Genes: gnl_DSMZ_unitig_0_quiver_consensus_3200476_3202149 or gnl_DSMZ_unitig_0_quiver_consensus_4565180_4563591 or gnl_DSMZ_unitig_0_quiver_consensus_5015478_5013751 or gnl_DSMZ_unitig_0_quiver_consensus_5258049_5256388 or gnl_DSMZ_unitig_0_quiver_consensus_5260070_5258406

76. fatty-acid--CoA ligase (anteiso-C15:0), EC 6.2.1.3
   ATP + CoA + fa4 => PPi + AMP + Anteiso-C15:0 CoA  (cytosol)
   Genes: gnl_DSMZ_unitig_0_quiver_consensus_3200476_3202149 or gnl_DSMZ_unitig_0_quiver_consensus_4565180_4563591 or gnl_DSMZ_unitig_0_quiver_consensus_5015478_5013751 or gnl_DSMZ_unitig_0_quiver_consensus_5258049_5256388 or gnl_DSMZ_unitig_0_quiver_consensus_5260070_5258406

77. fatty-acid--CoA ligase (Iso-C15:0), EC 6.2.1.3
   ATP + CoA + fa3 => PPi + AMP + Iso-C15:0 CoA  (cytosol)
   Genes: gnl_DSMZ_unitig_0_quiver_consensus_3200476_3202149 or gnl_DSMZ_unitig_0_quiver_consensus_4565180_4563591 or gnl_DSMZ_unitig_0_quiver_consensus_5015478_5013751 or gnl_DSMZ_unitig_0_quiver_consensus_5258049_5256388 or gnl_DSMZ_unitig_0_quiver_consensus_5260070_5258406

78. fatty-acid--CoA ligase (Iso-C16:0), EC 6.2.1.3
   ATP + CoA + fa6 => PPi + AMP + Iso-C16:0 CoA  (cytosol)
   Genes: gnl_DSMZ_unitig_0_quiver_consensus_3200476_3202149 or gnl_DSMZ_unitig_0_quiver_consensus_4565180_4563591 or gnl_DSMZ_unitig_0_quiver_consensus_5015478_5013751 or gnl_DSMZ_unitig_0_quiver_consensus_5258049_5256388 or gnl_DSMZ_unitig_0_quiver_consensus_5260070_5258406

79. fatty-acid--CoA ligase (Iso-C17:0), EC 6.2.1.3
   ATP + CoA + fa11 => PPi + AMP + Iso-C17:0 CoA  (cytosol)
   Genes: gnl_DSMZ_unitig_0_quiver_consensus_3200476_3202149 or gnl_DSMZ_unitig_0_quiver_consensus_4565180_4563591 or gnl_DSMZ_unitig_0_quiver_consensus_5015478_5013751 or gnl_DSMZ_unitig_0_quiver_consensus_5258049_5256388 or gnl_DSMZ_unitig_0_quiver_consensus_5260070_5258406

80. acyl coa transferase (c18:1(c9)), EC 6.2.1.3
   ATP + CoA + Oleate => PPi + H+ + AMP + cis-octadec-9-enoyl-coa  (cytosol)
   Genes: gnl_DSMZ_unitig_0_quiver_consensus_3200476_3202149 or gnl_DSMZ_unitig_0_quiver_consensus_4565180_4563591 or gnl_DSMZ_unitig_0_quiver_consensus_5015478_5013751 or gnl_DSMZ_unitig_0_quiver_consensus_5258049_5256388 or gnl_DSMZ_unitig_0_quiver_consensus_5260070_5258406
   MetaNetX MNXR122919

81. b-ketoacyl synthetase (Iso-C14:0), EC 2.3.1.179, 2.3.1.41
   12 H+ + 8 NADPH + 4 Malonyl-acyl-carrierprotein- + Iso-C6:0 ACP => 4 H2O + 4 CO2 + 8 NADP + 4 ACP + Iso-C14:0 ACP  (cytosol)
   Genes: gnl_DSMZ_unitig_0_quiver_consensus_1908170_1906956 or gnl_DSMZ_unitig_0_quiver_consensus_1968596_1969837 or gnl_DSMZ_unitig_0_quiver_consensus_3985814_3987070 or gnl_DSMZ_unitig_0_quiver_consensus_545906_544686

82. b-ketoacyl synthetase (Iso-C15:0), EC 2.3.1.179, 2.3.1.41
   12 H+ + 8 NADPH + 4 Malonyl-acyl-carrierprotein- + Iso-C7:0 ACP => 4 H2O + 4 CO2 + 8 NADP + 4 ACP + iso-C15:0 ACP  (cytosol)
   Genes: gnl_DSMZ_unitig_0_quiver_consensus_1908170_1906956 or gnl_DSMZ_unitig_0_quiver_consensus_1968596_1969837 or gnl_DSMZ_unitig_0_quiver_consensus_3985814_3987070 or gnl_DSMZ_unitig_0_quiver_consensus_545906_544686

83. b-ketoacyl synthetase (C15:0), EC 2.3.1.179, 2.3.1.41
   15 H+ + 10 NADPH + 5 Malonyl-acyl-carrierprotein- + Fatty Acid (n-C5:0 ACP) => 5 H2O + 5 CO2 + 10 NADP + 5 ACP + pentadecanoyl-ACP (n-C15:0ACP)  (cytosol)
   Genes: gnl_DSMZ_unitig_0_quiver_consensus_1908170_1906956 or gnl_DSMZ_unitig_0_quiver_consensus_1968596_1969837 or gnl_DSMZ_unitig_0_quiver_consensus_3985814_3987070 or gnl_DSMZ_unitig_0_quiver_consensus_545906_544686

84. b-ketoacyl synthetase (Iso-C16:0), EC 2.3.1.179, 2.3.1.41
   15 H+ + 10 NADPH + 5 Malonyl-acyl-carrierprotein- + Iso-C6:0 ACP => 5 H2O + 5 CO2 + 10 NADP + 5 ACP + Iso-C16:0 ACP  (cytosol)
   Genes: gnl_DSMZ_unitig_0_quiver_consensus_1908170_1906956 or gnl_DSMZ_unitig_0_quiver_consensus_1968596_1969837 or gnl_DSMZ_unitig_0_quiver_consensus_3985814_3987070 or gnl_DSMZ_unitig_0_quiver_consensus_545906_544686

85. b-ketoacyl synthetase (C17:0), EC 2.3.1.179, 2.3.1.41
   18 H+ + 12 NADPH + 6 Malonyl-acyl-carrierprotein- + Fatty Acid (n-C5:0 ACP) => 6 H2O + 6 CO2 + 12 NADP + 6 ACP + heptadecanoyl-ACP (n-C17:0ACP)  (cytosol)
   Genes: gnl_DSMZ_unitig_0_quiver_consensus_1908170_1906956 or gnl_DSMZ_unitig_0_quiver_consensus_1968596_1969837 or gnl_DSMZ_unitig_0_quiver_consensus_3985814_3987070 or gnl_DSMZ_unitig_0_quiver_consensus_545906_544686

86. RXN-9548, EC 3.1.2.14
   H2O + Stearoyl-[acyl-carrier protein] => H+ + ACP + ocdca  (cytosol)

Subsystem: PWY-8279